Lreu_CF48_3A (Lactobacillus_reuteri_MM41A_GEM): Transport, extracellular
Organism: Limosilactobacillus reuteri
40 reactions and 24 genes.
The model file names no subsystems; reactions are grouped by the subsystem or pathway that their identifiers have in BiGG, VMH, KEGG or MetaCyc, so a group may be only a fragment of its pathway.

1. 2 Methylbutanal transport  extracellular (2MBALDt)
   2 methylbutyraldehyde [cytosol] <=> 2 methylbutyraldehyde [extracellular space]

2. 4 aminobutyrate reversible transport in via proton symport (ABUTt2r)
   4-Aminobutanoate [extracellular space] + H+ [extracellular space] <=> 4-Aminobutanoate [cytosol] + H+ [cytosol]

3. Acetaldehyde reversible transport (ACALDt)
   Acetaldehyde [extracellular space] <=> Acetaldehyde [cytosol]

4. N-acetyl-D-mannosamine transport via PTS (ACMANApts)
   N-Acetyl-D-mannosamine [extracellular space] + Phosphoenolpyruvate [cytosol] => N-Acetyl-D-mannosamine 6-phosphate [cytosol] + Pyruvate [cytosol]

5. Pyruvate transport in via proton symport (PYRt2)
   H+ [extracellular space] + Pyruvate [extracellular space] <=> H+ [cytosol] + Pyruvate [cytosol]

6. Acetate reversible transport via proton symport (ACt2r)
   Acetate [extracellular space] + H+ [extracellular space] <=> Acetate [cytosol] + H+ [cytosol]

7. adenine transport via proton symport reversible (ADEt2)
   Adenine [default] + H+ [extracellular space] <=> Adenine [cytosol] + H+ [cytosol]
   Genes: HMPREF0534_RS05290

8. 2 oxoglutarate reversible transport via symport (AKGt2r)
   2-Oxoglutarate [extracellular space] + H+ [extracellular space] <=> 2-Oxoglutarate [cytosol] + H+ [cytosol]

9. L alanine reversible transport via proton symport (ALAt2r)
   L-Alanine [extracellular space] + H+ [extracellular space] <=> L-Alanine [cytosol] + H+ [cytosol]
   Genes: HMPREF0534_RS03675 or LLMG_RS01930_missing

10. L arabinoase extracellular transport (ARAB_Lt)
   L-Arabinose [default] <=> L-Arabinose [cytosol]
   Genes: HMPREF0534_RS09130

11. L-arginine transport in via proton symport (ARGt2r)
   L-Arginine [extracellular space] + H+ [extracellular space] => L-Arginine [cytosol] + H+ [cytosol]
   Genes: HMPREF0534_RS02065

12. Citrate reversible transport via symport (CITt2r)
   Citrate [extracellular space] + H+ [extracellular space] => Citrate [cytosol] + H+ [cytosol] Closed in the default model.

13. CO2 transporter via diffusion (CO2t)
   CO2 [extracellular space] <=> CO2 [cytosol]

14. cytosine transport inout via proton symporter (CSNt6)
   Cytosine [default] + H+ [extracellular space] <=> Cytosine [cytosol] + H+ [cytosol]
   Genes: HMPREF0534_RS05290

15. L cysteine reversible transport via proton symport (CYSt2r)
   L-Cysteine [extracellular space] + H+ [extracellular space] => L-Cysteine [cytosol] + H+ [cytosol]

16. Cobalt transport via ABC system (Coabc)
   ATP [cytosol] + Co2+ [extracellular space] + H2O [cytosol] => ADP [cytosol] + Co2+ [cytosol] + H+ [cytosol] + Phosphate [cytosol]
   Genes: HMPREF0534_RS00680 or HMPREF0534_RS00690 or HMPREF0534_RS10140 or HMPREF0534_RS10135 or HMPREF0534_RS00685 or HMPREF0534_RS10130

17. Ethanol reversible transport (ETOHt)
   Ethanol [extracellular space] <=> Ethanol [cytosol]

18. L fucose transport via proton symport (FUCt)
   L-Fucose [default] + H+ [extracellular space] <=> L-Fucose [default] + H+ [cytosol]
   Genes: HMPREF0534_RS02265

19. Glycoaldehydye reversible transport (GCALDt)
   Glycolaldehyde [extracellular space] <=> Glycolaldehyde [cytosol]

20. Glycerol transport via channel (GLYCt)
   Glycerol [extracellular space] => Glycerol [cytosol]
   Genes: LLMG_RS04450_missing or HMPREF0534_RS00465 or LLMG_RS11665_missing

21. Glycine reversible transport via proton symport (GLYt2r)
   Glycine [extracellular space] + H+ [extracellular space] <=> Glycine [cytosol] + H+ [cytosol]
   Genes: HMPREF0534_RS03675 or LLMG_RS01930_missing

22. guanine transport in via proton symport (GUAt2r)
   Guanine [default] + H+ [extracellular space] => Guanine [cytosol] + H+ [cytosol]
   Genes: HMPREF0534_RS05290 or lp_0848_missing

23. H2O transport via diffusion (H2Ot)
   H2O [extracellular space] <=> H2O [cytosol]

24. Hypoxanthine reversible transport via proton symport (HXANt2r)
   H+ [extracellular space] + Hypoxanthine [extracellular space] => H+ [cytosol] + Hypoxanthine [cytosol]
   Genes: LLMG_RS09575_missing

25. lactose transport in/out via proton symport (LCTSt)
   H+ [extracellular space] + Lactose [extracellular space] <=> H+ [cytosol] + Lactose [cytosol]
   Genes: HMPREF0534_RS06175 or HMPREF0534_RS00385

26. L lysine reversible transport via proton symport (LYSt2r)
   H+ [extracellular space] + L-Lysine [extracellular space] <=> H+ [cytosol] + L-Lysine [cytosol]
   Genes: HMPREF0534_RS09485 or LLMG_RS01980_missing

27. L lactate reversible transport via proton symport (L_LACt2r)
   H+ [extracellular space] + L-Lactate [extracellular space] <=> H+ [cytosol] + L-Lactate [cytosol]

28. maltose transport in via proton symport (MALTt2)
   H+ [extracellular space] + Maltose [default] => H+ [cytosol] + Maltose [cytosol]
   Genes: HMPREF0534_RS01700

29. melibiose transport in via symport (MELIBt2)
   H+ [extracellular space] + Melibiose [default] => H+ [cytosol] + Melibiose [default]
   Genes: HMPREF0534_RS00385

30. L methionine reversible transport via proton symport (METt2r)
   H+ [extracellular space] + L-Methionine [extracellular space] => H+ [cytosol] + L-Methionine [cytosol]

31. Nicotinic acid transport (NACt)
   Nicotinate [extracellular space] => Nicotinate [cytosol]

32. Ammonia reversible transport (NH4t)
   Ammonium [extracellular space] <=> Ammonium [cytosol]
   Genes: HMPREF0534_RS03280

33. NMN permease (NMNP)
   NMN [extracellular space] => NMN [cytosol]
   Genes: LLMG_RS08645_missing

34. O2 transport  diffusion (O2t)
   O2 [extracellular space] => O2 [cytosol] Closed in the default model.

35. Orotic acid transport inout via proton symporter (OROATP)
   H+ [extracellular space] + Orotate [extracellular space] <=> H+ [cytosol] + Orotate [cytosol]

36. Phenylacetaldehyde transport  extracellular (PACALDt)
   Phenylacetaldehyde [cytosol] <=> Phenylacetaldehyde [extracellular space]

37. Pantothenate reversible transport via proton symport (PNTOt2)
   H+ [extracellular space] + (R)-Pantothenate [extracellular space] <=> H+ [cytosol] + (R)-Pantothenate [cytosol]

38. Ribose transport in via proton symporter (RIBt2)
   H+ [extracellular space] + D-Ribose [extracellular space] => H+ [cytosol] + D-Ribose [cytosol]

39. Succinate transport via proton symport (SUCCt2r)
   H+ [extracellular space] + Succinate [extracellular space] <=> H+ [cytosol] + Succinate [cytosol]

40. trehalose transport in/out via proton symport (TREt)
   H+ [extracellular space] + Trehalose [extracellular space] <=> H+ [cytosol] + Trehalose [cytosol]
   Genes: HMPREF0534_RS01700

Genes: HMPREF0534_RS05290, HMPREF0534_RS03675, LLMG_RS01930_missing, HMPREF0534_RS09130, HMPREF0534_RS02065, HMPREF0534_RS00680, HMPREF0534_RS00690, HMPREF0534_RS10140, HMPREF0534_RS10135, HMPREF0534_RS00685, HMPREF0534_RS10130, HMPREF0534_RS02265, LLMG_RS04450_missing, HMPREF0534_RS00465, LLMG_RS11665_missing, lp_0848_missing, LLMG_RS09575_missing, HMPREF0534_RS06175, HMPREF0534_RS00385, HMPREF0534_RS09485, LLMG_RS01980_missing, HMPREF0534_RS01700, HMPREF0534_RS03280, LLMG_RS08645_missing